Lysine biosynthesis - Idiomarina sp. OXR-189
KEGG pathway idx00300
Organism: Idiomarina sp. OXR-189 (Prokaryotes > Bacteria > other Gammaproteobacteria > Idiomarina)
Genes are placed on KEGG's reference pathway by orthology. The organism may not use every step.
Only part of this genome's gene assignments is listed here.
Class: Metabolism > Amino acid metabolism

Reactions:
- (2S,4S)-4-Hydroxy-2,3,4,5-tetrahydrodipicolinate => 2,3,4,5-Tetrahydrodipicolinate. 2,3,4,5-Tetrahydrodipicolinate + NAD+ + H2O <=> (2S,4S)-4-Hydroxy-2,3,4,5-tetrahydrodipicolinate + NADH + H+ (R04198, EC 1.17.1.8). Catalysed by 4-hydroxy-tetrahydrodipicolinate reductase: dapB (UM402_04785).
- (2S,4S)-4-Hydroxy-2,3,4,5-tetrahydrodipicolinate => 2,3,4,5-Tetrahydrodipicolinate. 2,3,4,5-Tetrahydrodipicolinate + NADP+ + H2O <=> (2S,4S)-4-Hydroxy-2,3,4,5-tetrahydrodipicolinate + NADPH + H+ (R04199, EC 1.17.1.8). Catalysed by 4-hydroxy-tetrahydrodipicolinate reductase: dapB.
- 2,3,4,5-Tetrahydrodipicolinate => N-Succinyl-2-L-amino-6-oxoheptanedioate. Succinyl-CoA + 2,3,4,5-Tetrahydrodipicolinate + H2O <=> CoA + N-Succinyl-2-L-amino-6-oxoheptanedioate (R04365, EC 2.3.1.117). Catalysed by 2,3,4,5-tetrahydropyridine-2,6-dicarboxylate N-succinyltransferase: dapD (UM402_05495).
